Tyrosine metabolism in Enterobacter nov ERR2221354
Subsystem of AGORA2 Enterobacter nov ERR2221354, a genome-scale metabolic model of Enterobacter nov ERR2221354, version 2.01. It holds 12 reactions and 16 genes.

- 3-Hydroxyphenylacetate + H+ + NADH + O2 → (3,4-dihydroxyphenyl)acetate + H2O + NAD+ in the cytosol. 3-Hydroxyphenylacetate,NADH:oxygen oxidoreductase (3-hydroxylating) (EC 1.14.13.3), encoded by ERR2221354.contigs.RAST.CDS.2905.
- (3,4-dihydroxyphenyl)acetate + O2 → 5-Carboxymethyl-2-hydroxymuconate semialdehyde + H+ in the cytosol. 3,4-dihydroxyphenylacetate 2,3-dioxygenase (EC 1.13.11.15), encoded by ERR2221354.contigs.RAST.CDS.2899.
- 5-Carboxymethyl-2-hydroxymuconate semialdehyde + H2O + NAD+ → 5-Carboxymethyl-2-hydroxymuconate + 2 H+ + NADH in the cytosol. 4 carboxy 2 hydroxymuconate 6 semialdehyde dehydrogenase (EC 1.1.1.312), encoded by ERR2221354.contigs.RAST.CDS.2898.
- 5-Carboxymethyl-2-hydroxymuconate ⇌ 5-Carboxy-2-oxohept-3-enedioate in the cytosol. 5 carboxymethyl 2 hydroxymuconate delta isomerase (EC 5.3.3.10), encoded by ERR2221354.contigs.RAST.CDS.2900.
- 5-Carboxy-2-oxohept-3-enedioate + H+ → 2-Hydroxyhepta-2-4-dienedioate + CO2 in the cytosol. 5 carboxy 2 oxohept 3 enedioate decarboxylation (EC 4.1.1.68), encoded by ERR2221354.contigs.RAST.CDS.2897.
- 2-Hydroxyhepta-2-4-dienedioate ⇌ 2-Oxohept-3-ene-1,7-dioate in the cytosol. 2-hydroxyhepta-2,4-diene-1,7-dioate isomerase (EC 4.1.1.68), encoded by ERR2221354.contigs.RAST.CDS.2897.
- 2-Oxohept-3-ene-1,7-dioate + H2O → 2,4-Dihydroxyhept-2-enedioate in the cytosol. 2-oxo-hept-3-ene-1,7-dioate hydratase (EC 4.2.1.-), encoded by ERR2221354.contigs.RAST.CDS.2901.
- 2,4-Dihydroxyhept-2-enedioate → Pyruvate + Succinic semialdehyde in the cytosol. 2,4-dihydroxyhept-2-ene-1,7-dioic acid aldolase (EC 4.1.2.52), encoded by ERR2221354.contigs.RAST.CDS.2902.
- 4-hydroxyphenylacetate + H+ + NADH + O2 → (3,4-dihydroxyphenyl)acetate + H2O + NAD+ in the cytosol. 4-hydroxyphenylacetate,nadh[c]:oxygen oxidoreductase (3-hydroxylating) (EC 1.14.13.3), encoded by ERR2221354.contigs.RAST.CDS.2905.
- NAD+ + Prephenate → 3-(4-hydroxyphenyl)pyruvate + CO2 + NADH in the cytosol. prephenate dehydrogenase (EC 1.3.1.12), encoded by ERR2221354.contigs.RAST.CDS.519.
- 2-Oxoglutarate + L-tyrosine ⇌ 3-(4-hydroxyphenyl)pyruvate + L-glutamate in the cytosol. Tyrosine Transaminase (EC 2.6.1.1, 2.6.1.5, 2.6.1.57, 2.6.1.9), encoded by (ERR2221354.contigs.RAST.CDS.2710 or ERR2221354.contigs.RAST.CDS.4174 or ERR2221354.contigs.RAST.CDS.409 or ERR2221354.contigs.RAST.CDS.3870 or ERR2221354.contigs.RAST.CDS.589 or ERR2221354.contigs.RAST.CDS.4162) or ERR2221354.contigs.RAST.CDS.45 or (ERR2221354.contigs.RAST.CDS.3845 and unknown gene).
- NADP+ + Prephenate → 3-(4-hydroxyphenyl)pyruvate + CO2 + NADPH in the cytosol. PrephenateNADP+ oxidoreductase(decarboxylating) (EC 1.3.1.13), encoded by ERR2221354.contigs.RAST.CDS.519.

Genes: ERR2221354.contigs.RAST.CDS.2905, ERR2221354.contigs.RAST.CDS.2898, ERR2221354.contigs.RAST.CDS.2897, ERR2221354.contigs.RAST.CDS.2900, ERR2221354.contigs.RAST.CDS.2902, ERR2221354.contigs.RAST.CDS.2899, ERR2221354.contigs.RAST.CDS.2901, ERR2221354.contigs.RAST.CDS.519, ERR2221354.contigs.RAST.CDS.2710, ERR2221354.contigs.RAST.CDS.4174, ERR2221354.contigs.RAST.CDS.409, ERR2221354.contigs.RAST.CDS.3870, ERR2221354.contigs.RAST.CDS.589, ERR2221354.contigs.RAST.CDS.4162, ERR2221354.contigs.RAST.CDS.45, ERR2221354.contigs.RAST.CDS.3845